# Steroid degradation - Streptomyces sp. TN58
KEGG pathway sttn00984
Organism: Streptomyces sp. TN58 (Prokaryotes > Bacteria > Actinomycetota > Streptomyces)
Projected from a reference pathway through KEGG orthologs, so not all of it need apply to this organism.
Class: Metabolism > Xenobiotics biodegradation and metabolism

Reactions
Cholesterol => Cholest-4-en-3-one. Cholesterol + Oxygen <=> Cholest-4-en-3-one + Hydrogen peroxide (R01459, EC 1.1.3.6). Catalysed by cholesterol oxidase: BSL84_20325, BSL84_32185.
Cholest-4-en-3-one => Delta4-Dafachronic acid. Cholest-4-en-3-one + 6 Reduced ferredoxin + 6 H+ + 3 Oxygen <=> Delta4-Dafachronic acid + 6 Oxidized ferredoxin + 4 H2O (R11357, EC 1.14.15.29). Catalysed by cholest-4-en-3-one 26-monooxygenase: BSL84_10405.
Androstenedione => Androsta-1,4-diene-3,17-dione. Androstenedione + Acceptor <=> Androsta-1,4-diene-3,17-dione + Reduced acceptor (R09884, EC 1.3.99.4). Catalysed by 3-oxosteroid 1-dehydrogenase: BSL84_03200.
3-Hydroxy-9,10-secoandrosta-1,3,5(10)-triene-9,17-dione => 3,4-Dihydroxy-9,10-secoandrosta-1,3,5(10)-triene-9,17-dione. 3-Hydroxy-9,10-secoandrosta-1,3,5(10)-triene-9,17-dione + Reduced FMN + Oxygen <=> 3,4-Dihydroxy-9,10-secoandrosta-1,3,5(10)-triene-9,17-dione + FMN + H2O (R09819, EC 1.14.14.12). Catalysed by 3-hydroxy-9,10-secoandrosta-1,3,5(10)-triene-9,17-dione monooxygenase: BSL84_25015; 3-hydroxy-9,10-secoandrosta-1,3,5(10)-triene-9,17-dione monooxygenase reductase component: BSL84_14480.
3-[(3aS,4S,7aS)-7a-Methyl-1,5-dioxo-octahydro-1H-inden-4-yl]propanoate => 3-[(3aS,4S,7aS)-7a-Methyl-1,5-dioxo-octahydro-1H-inden-4-yl]propanoyl-CoA. ATP + 3-[(3aS,4S,7aS)-7a-Methyl-1,5-dioxo-octahydro-1H-inden-4-yl]propanoate + CoA <=> AMP + Diphosphate + 3-[(3aS,4S,7aS)-7a-Methyl-1,5-dioxo-octahydro-1H-inden-4-yl]propanoyl-CoA (R10769, EC 6.2.1.41). Catalysed by HIP---CoA ligase: BSL84_14370.
